Pathway: Flagellar assembly - Bacillus mycoides ATCC 6462
KEGG pathway bmyo02040
Organism: Bacillus mycoides ATCC 6462 (Prokaryotes > Bacteria > Bacilli > Bacillus)
Derived from the reference map by orthology, which does not show that the pathway is active here.
Class: Cellular Processes > Cell motility

## Genes
* BG05_4247: flagellar basal-body rod protein FlgG [K02392]
* BG05_4249: flagellar biosynthesis protein FlhA [K02400]
* BG05_4250: flagellar biosynthesis protein FlhB [K02401]
* BG05_4260: flagellin [K02406]
* BG05_4256: flagellar motor switch protein FliM [K02416]
* fliN (BG05_4255): flagellar motor switch protein FliN [K02417]
* BG05_4257: flagellar motor switch protein FliN [K02417]
* BG05_4253: flagellar biosynthesis protein FliP [K02419]
* BG05_4252: flagellar biosynthesis protein FliQ [K02420]
* BG05_4251: flagellar biosynthesis protein FliR [K02421]
* BG05_5052: bacterial extracellular solute-binding s, 3 family protein [K02424]
* BG05_1531: motA/TolQ/ExbB proton channel family protein [K02556]
* BG05_1532: membrane MotB of proton-channel complex MotA/MotB family protein [K02557]
* sigA (BG05_1726): RNA polymerase primary sigma factor [K03086]
* rpoN (BG05_916): RNA polymerase sigma-54 factor [K03092]
